Cardiolipin Biosynthesis CL(i-13:0/i-13:0/20:0/i-20:0) (SMP0558059)

Organism: Bos taurus
Category: Metabolite Pathway / Metabolic
Propagated by homology from SMP0382586

Reactions among these elements:
1. Dihydroxyacetone phosphate + NADH => Glycerol 3-phosphate + NAD; catalyst: Glycerol-3-phosphate dehydrogenase [NAD(+)], cytoplasmic (GPD1)
2. Isotridecanoyl-CoA + Glycerol 3-phosphate => Coenzyme A + LysoPA(i-13:0/0:0); catalyst: Glycerol-3-phosphate acyltransferase
3. LysoPA(i-13:0/0:0) + Isotridecanoyl-CoA => PA(i-13:0/i-13:0) + Coenzyme A; catalyst: 1-Acyl-sn-glycerol-3-phosphate acyltransferase epsilon
4. Cytidine triphosphate + PA(i-13:0/i-13:0) => Pyrophosphate + CDP-DG(i-13:0/i-13:0); catalyst: Phosphatidate cytidylyltransferase 2
5. CDP-DG(i-13:0/i-13:0) + Glycerol 3-phosphate => PGP(i-13:0/i-13:0) + Cytidine monophosphate; catalyst: CDP-diacylglycerol--glycerol-3-phosphate 3-phosphatidyltransferase, mitochondrial

Proteins:
Glycerol-3-phosphate dehydrogenase [NAD(+)], cytoplasmic (GPD1, Q5EA88); Glycerol-3-phosphate dehydrogenase [NAD(+)], cytoplasmic (GPD1, Q2HJE6); Phosphatidate cytidylyltransferase 2 (CDS2, A0JNC1); CDP-diacylglycerol--glycerol-3-phosphate 3-phosphatidyltransferase, mitochondrial (PGS1, Q2KJ28); Glycerol-3-phosphate acyltransferase; 1-Acyl-sn-glycerol-3-phosphate acyltransferase epsilon; Phosphatidylglycerophosphatase and protein-tyrosine phosphatase 1; Cardiolipin synthase

Genes in the diagram:
GPAM, AGPAT4, PTPMT1, CRLS1

Metabolites:
CDP-DG(i-13:0/i-13:0); Coenzyme A; Cytidine monophosphate; Cytidine triphosphate; Dihydroxyacetone phosphate; Glycerol 3-phosphate; Hydrogen Ion; Isotridecanoyl-CoA; LysoPA(i-13:0/0:0); NAD; NADH; PA(i-13:0/i-13:0); PG(16:0/16:0); PGP(i-13:0/i-13:0); Phosphate; Pyrophosphate; Water

Description:
Cardiolipin (CL) is an important component of the inner mitochondrial membrane where it constitutes about 20% of the total lipid composition. It is essential for the optimal function of numerous enzymes that are involved in mitochondrial energy metabolism (Wikipedia). Cardiolipin biosynthesis occurs mainly in the mitochondria, but there also exists an alternative synthesis route for CDP-diacylglycerol that takes place in the endoplasmic reticulum. This second route may supplement this pathway. All membrane-localized enzymes are coloured dark green in the image. First, dihydroxyacetone phosphate (or glycerone phosphate) from glycolysis is used by the cytosolic enzyme glycerol-3-phosphate dehydrogenase [NAD(+)] to synthesize sn-glycerol 3-phosphate. Second, the mitochondrial outer membrane enzyme glycerol-3-phosphate acyltransferase esterifies an acyl-group to the sn-1 position of sn-glycerol 3-phosphate to form 1-acyl-sn-glycerol 3-phosphate (lysophosphatidic acid or LPA). Third, the enzyme 1-acyl-sn-glycerol-3-phosphate acyltransferase converts LPA into phosphatidic acid (PA or 1,2-diacyl-sn-glycerol 3-phosphate) by esterifying an acyl-group to the sn-2 position of the glycerol backbone. PA is then transferred to the inner mitochondrial membrane to continue cardiolipin synthesis. Fourth, magnesium-dependent phosphatidate cytidylyltransferase catalyzes the conversion of PA into CDP-diacylglycerol. Fifth, CDP-diacylglycerol--glycerol-3-phosphate 3-phosphatidyltransferase synthesizes phosphatidylglycerophosphate (PGP). Sixth, phosphatidylglycerophosphatase and protein-tyrosine phosphatase dephosphorylates PGP to form phosphatidylglycerol (PG). Last, cardiolipin synthase catalyzes the synthesis of cardiolipin by transferring a phosphatidyl group from a second CDP-diacylglycerol to PG. It requires a divalent metal cation cofactor.

References:
PMID 16305752, PMID 16276094, PMID 19393038